Fatty Acid Metabolism in Saccharomyces cerevisiae S288C
Subsystem of Results_151012_glucose_0.25_iMM904_NADcorrected_1127_FTHFLm_g_m_n_c (tlawrence3/Tasmanian-Devil), a genome-scale metabolic model of Saccharomyces cerevisiae S288C. It holds 4 reactions and 4 genes.
The model file names no subsystems; reactions are grouped by the subsystem or pathway that their identifiers have in BiGG, VMH, KEGG or MetaCyc, so a group may be only a fragment of its pathway.

1. Fatty acid synthase  n C80   lumped reaction (R_FAS80_L), EC 2.3.1.85
   Acetyl_CoA + 3 Malonyl_CoA -> 3 CO2 + 4 Coenzyme_A + octanoate n C80  (cytosol)
   Genes: ACB1 and ACC1 and (FAS1 and FAS2)

2. Fatty acid synthase  n C100 (R_FAS100), EC 2.3.1.85
   Malonyl_CoA + octanoate n C80 -> CO2 + Coenzyme_A + Decanoate n C100  (cytosol)
   Genes: ACB1 and ACC1 and (FAS1 and FAS2)

3. Fatty acid synthase  n C120 (R_FAS120), EC 2.3.1.85
   Decanoate n C100 + Malonyl_CoA -> CO2 + Coenzyme_A + Dodecanoate n C120  (cytosol)
   Genes: ACB1 and ACC1 and (FAS1 and FAS2)

4. Fatty acid synthase  n C140 (R_FAS140), EC 2.3.1.85
   Dodecanoate n C120 + Malonyl_CoA -> CO2 + Coenzyme_A + tetradecanoate n C140  (cytosol)
   Genes: ACB1 and ACC1 and (FAS1 and FAS2)

Genes: ACB1, ACC1, FAS1, FAS2